One subsystem of Lactobacillus casei strain 844_LCAS (Tjmoutinho/Lactobacillus), a genome-scale metabolic model of Lacticaseibacillus casei: 3 reactions and 4 genes.
The model file names no subsystems; reactions are grouped by the subsystem or pathway that their identifiers have in BiGG, VMH, KEGG or MetaCyc, so a group may be only a fragment of its pathway.

1. ATP:acetate phosphotransferase, EC 2.7.2.1, 2.7.2.15
   ATP + Acetate <-> ADP + Acetylphosphate  (cytosol)
   Genes: 1582__SBML_DOTSBML_DOT__peg.1631 or 1582__SBML_DOTSBML_DOT__peg.2680

2. acetyl-CoA:phosphate acetyltransferase, EC 2.3.1.8
   Phosphate + Acetyl-CoA <-> CoA + Acetylphosphate  (cytosol)
   Genes: 1582__SBML_DOTSBML_DOT__peg.2809

3. L-arginine:taurine amidinotransferase, EC 2.1.4.1
   L-Arginine + Taurine <-> Ornithine + Taurocyamine  (cytosol)
   Genes: 1582__SBML_DOTSBML_DOT__peg.551

Genes: 1582__SBML_DOTSBML_DOT__peg.1631, 1582__SBML_DOTSBML_DOT__peg.2680, 1582__SBML_DOTSBML_DOT__peg.551, 1582__SBML_DOTSBML_DOT__peg.2809

Subsystem: Taurine and hypotaurine metabolism